SRR9220657.asm1 (Gibbons-Lab/2021_microbiome_course_data): Transport, Outer Membrane
Organism: an organism or community that the file does not name
87 reactions and 28 genes.
The model file names no subsystems; reactions are grouped by the subsystem or pathway that their identifiers have in BiGG, VMH, KEGG or MetaCyc, so a group may be only a fragment of its pathway.

1. 1,4-alpha-D-glucan transport via diffusion (extracellular to periplasm) irreversible (14GLUCANtexi), EC 2.4.1.161
   1,4-alpha-D-glucan [extracellular space] => 1,4-alpha-D-glucan [periplasm]
   Genes: k141_94_31
   MetaNetX MNXR94694

2. 2 5 diketo D gluconate transport via diffusion  extracellular to periplasm (25DKGLCNtex)
   2,5-diketo-D-gluconate [extracellular space] <=> 2,5-diketo-D-gluconate [periplasm]

3. 3-methylbutanoic acid transport via diffusion (extracellular to periplasm) (3MBtex)
   3-Methylbutanoic acid [extracellular space] <=> 3-Methylbutanoic acid [periplasm]
   MetaNetX MNXR94918

4. 3OXOADPt LPAREN ex RPAREN (3OXOADPt_ex)
   3-Oxoadipate [extracellular space] <=> 3-Oxoadipate [periplasm]
   MetaNetX MNXR94968

5. P-aminobenzoyl glutamate transport via diffusion (extracellular to periplasm) (4ABZGLUtex)
   4-aminobenzoyl-glutamate [extracellular space] <=> 4-aminobenzoyl-glutamate [periplasm]
   Genes: k141_106_36 or k141_140_86 or k141_174_58 or k141_189_131

6. 6 acetylthiohexanoic acid transport via diffusion  extracellular to periplasm (6ATHAtexi)
   6 acetylthiohexanoic acid [extracellular space] => 6 acetylthiohexanoic acid [periplasm]

7. N-acetylneuraminate transport via diffusion (extracellular to periplasm) (ACNAMtex)
   N-Acetylneuraminate [extracellular space] <=> N-Acetylneuraminate [periplasm]
   Genes: k141_106_36 or k141_117_61 or k141_189_131
   Rhea 28991, 28992; MetaNetX MNXR95292

8. Adenosine transport via diffusion (extracellular to periplasm) (ADNtex)
   Adenosine [extracellular space] <=> Adenosine [periplasm]
   Genes: k141_56_83
   MetaNetX MNXR95460

9. Ai2 transport, outer membrane (AI2tex)
   (2R,4S)-2-methyl-2,3,3,4-tetrahydroxytetrahydrofuran [extracellular space] <=> (2R,4S)-2-methyl-2,3,3,4-tetrahydroxytetrahydrofuran [periplasm]
   Genes: k141_106_36 or k141_140_86 or k141_174_58 or k141_189_131

10. L Alaninylhistidine transport via diffusion  extracellular to periplasm (ALAHIStex)
   L alaninylhistidine [extracellular space] <=> L alaninylhistidine [periplasm]

11. L Alaninylleucine transport via diffusion  extracellular to periplasm (ALALEUtex)
   L alaninylleucine [extracellular space] <=> L alaninylleucine [periplasm]

12. L Alaninylthreonine transport via diffusion  extracellular to periplasm (ALATHRtex)
   L alaninylthreonine [extracellular space] <=> L alaninylthreonine [periplasm]

13. L Alaninyltryptophan transport via diffusion  extracellular to periplasm (ALATRPtex)
   L alaninyltryptophan [extracellular space] <=> L alaninyltryptophan [periplasm]

14. Ampicilin transport  extracellular (APCtex)
   Ampicillin [extracellular space] <=> Ampicillin [periplasm]

15. Arsenate transporter (extracellular to periplasm) (ASO4tex)
   Arsenate [extracellular space] <=> Arsenate [periplasm]
   MetaNetX MNXR96076

16. Benzoate transport via diffusion (extracellular to periplasm) (BZtex)
   Benzoate [extracellular space] <=> Benzoate [periplasm]
   Rhea 32811, 32812; MetaNetX MNXR96370

17. L Carnosine transport via diffusion  extracellular to periplasm (CARNtex)
   L-Carnosine [extracellular space] <=> L-Carnosine [periplasm]

18. Chloramphenicol transport via TolC system (CMtpp)
   Chloramphenicol [periplasm] + H+ [periplasm] => Chloramphenicol [extracellular space] + H+ [cytosol]
   Genes: (k141_100_176 and k141_100_177 and k141_100_178) or (k141_100_28 and k141_10_39 and k141_56_31) or (k141_100_28 and k141_56_31 and k141_56_32) or (k141_156_12 and k141_56_31 and k141_56_32)
   MetaNetX MNXR96809

19. Co transport via diffusion (extracellular to periplasm) (COt_1)
   Carbon monoxide [extracellular space] <=> Carbon monoxide [periplasm]
   Genes: none (spontaneous)
   MetaNetX MNXR96863

20. Coprogen transport via ton system (extracellular) (CPGNtonex)
   Coprogen [extracellular space] + H+ [periplasm] => Coprogen [periplasm] + H+ [cytosol]
   Genes: (k141_100_1 and k141_100_2 and k141_6_7) or (k141_100_1 and k141_100_2 and k141_6_7 and k141_75_7)
   MetaNetX MNXR96875

21. Creatine transport via diffusion  extracellular to periplasm (CREATtex)
   Creatine cytosol [extracellular space] <=> Creatine cytosol [periplasm]

22. Cupper transport via ton system  extracellular (CU2tonex)
   Copper [extracellular space] + H+ [periplasm] => Copper [periplasm] + H+ [cytosol]
   Genes: k141_100_1 and k141_100_2

23. Deoxyadenosine transport via diffusion (extracellular to periplasm) (DADNtex)
   Deoxyadenosine [extracellular space] <=> Deoxyadenosine [periplasm]
   Genes: k141_56_83
   MetaNetX MNXR97081

24. Deoxycytidine transport via diffusion (extracellular to periplasm) (DCYTtex)
   Deoxycytidine [extracellular space] <=> Deoxycytidine [periplasm]
   Genes: k141_56_83
   MetaNetX MNXR97208

25. Fatty acid (dodecanoate) transport via facilitated irreversible diffusion (extracellular to periplasm) (DDCAtexi)
   Dodecanoate (n-C12:0) [extracellular space] => Dodecanoate (n-C12:0) [periplasm]
   Genes: k141_151_93
   MetaNetX MNXR97211

26. D ornithine transport via diffusion  extracellular to periplasm (DORNtex)
   D-Ornithine [extracellular space] <=> D-Ornithine [periplasm]

27. Doxorubicin transport via TolC system (DOXRBCNtpp)
   Doxorubicin [periplasm] + H+ [periplasm] => Doxorubicin [extracellular space] + H+ [cytosol]
   Genes: (k141_100_28 and k141_10_39 and k141_56_31) or (k141_100_28 and k141_56_31 and k141_56_32)
   MetaNetX MNXR97761

28. Deoxyuridine transport via diffusion (extracellular to periplasm) (DURItex)
   Deoxyuridine [extracellular space] <=> Deoxyuridine [periplasm]
   Genes: k141_56_83
   MetaNetX MNXR97819

29. D valine transport via diffusion  extracellular to periplasm (DVALtex)
   D Valine [extracellular space] <=> D Valine [periplasm]

30. FAD transport, outer membrane (FADtex)
   FAD [periplasm] <=> FAD [extracellular space]
   Genes: k141_106_36 or k141_140_86 or k141_174_58 or k141_189_131

31. Ferric-dicitrate transport via ton system (extracellular) (FE3DCITtonex)
   Fe(III)dicitrate [extracellular space] + H+ [periplasm] => Fe(III)dicitrate [periplasm] + H+ [cytosol]
   Genes: (k141_100_1 and k141_100_2 and k141_37_9) or (k141_100_1 and k141_100_2 and k141_116_136 and k141_6_7) or (k141_100_1 and k141_100_2 and k141_37_9 and k141_6_7)
   MetaNetX MNXR99509

32. Ferric 2,3-dihydroxybenzoylserine transport via ton system (extracellular) (FE3DHBZStonex)
   Ferric 2,3-dihydroxybenzoylserine [extracellular space] + H+ [periplasm] => Ferric 2,3-dihydroxybenzoylserine [periplasm] + H+ [cytosol]
   Genes: (k141_100_1 and k141_100_2 and k141_6_7) or (k141_100_1 and k141_100_2 and k141_106_96 and k141_6_7) or (k141_100_1 and k141_100_2 and k141_189_1 and k141_6_7) or (k141_100_1 and k141_100_2 and k141_30_1 and k141_6_7)
   MetaNetX MNXR99512

33. Fe(III)hydroxamine transport via ton system (extracellular) (FE3HOXtonex)
   Fe(III)hydroxamate [extracellular space] + H+ [periplasm] => Fe(III)hydroxamate [periplasm] + H+ [cytosol]
   Genes: (k141_100_1 and k141_100_2 and k141_6_7) or (k141_100_1 and k141_100_2 and k141_117_313 and k141_6_7)
   MetaNetX MNXR99521

34. Fe-enterobactin transport via ton system (extracellular) (FEENTERtonex)
   Fe-enterobactin [extracellular space] + H+ [periplasm] => Fe-enterobactin [periplasm] + H+ [cytosol]
   Genes: (k141_100_1 and k141_100_2 and k141_42_150) or (k141_100_1 and k141_100_2 and k141_6_7) or (k141_100_1 and k141_100_2 and k141_42_150 and k141_6_7)
   MetaNetX MNXR99549

35. Ferroxamine transport via ton system (extracellular) (FEOXAMtonex)
   Generic ferrioxamine-Fe-III [extracellular space] + H+ [periplasm] => Generic ferrioxamine-Fe-III [periplasm] + H+ [cytosol]
   Genes: (k141_100_1 and k141_100_2 and k141_117_313) or (k141_100_1 and k141_100_2 and k141_6_7) or (k141_100_1 and k141_100_2 and k141_117_313 and k141_6_7)
   MetaNetX MNXR143102

36. FMN transport, outer membrane (FMNtex)
   FMN C17H19N4O9P [periplasm] <=> FMN C17H19N4O9P [extracellular space]
   Genes: k141_106_36 or k141_140_86 or k141_174_58 or k141_189_131

37. Fusidic acid transport via TolC system (FUSAtpp)
   Fusidic acid [periplasm] + H+ [periplasm] => Fusidic acid [extracellular space] + H+ [cytosol]
   Genes: (k141_100_28 and k141_10_39 and k141_56_31) or (k141_100_28 and k141_56_31 and k141_56_32)
   MetaNetX MNXR99718

38. L Glycinylglutamine transport via diffusion  extracellular to periplasm (GLYGLNtex)
   L glycinylglutamine [extracellular space] <=> L glycinylglutamine [periplasm]

39. L Histidinylglycine transport via diffusion  extracellular to periplasm (GLYGLUtex)
   L glycinylglutamate [extracellular space] <=> L glycinylglutamate [periplasm]

40. L Glycinylglycine transport via diffusion  extracellular to periplasm (GLYGLYtex)
   Glycylglycine [extracellular space] <=> Glycylglycine [periplasm]

41. L Glycinylmethionine transport via diffusion  extracellular to periplasm (GLYMETtex)
   L Glycinylmethionine [extracellular space] <=> L Glycinylmethionine [periplasm]

42. L GlyPhe transport via diffusion  extracellular to periplasm (GLYPHEtex)
   Glycylphenylalanine [extracellular space] <=> Glycylphenylalanine [periplasm]

43. L Glycinylserine transport via diffusion  extracellular to periplasm (GLYSERtex)
   L glycinylserine [extracellular space] <=> L glycinylserine [periplasm]

44. Guanine transport via diffusion (extracellular to periplasm) (GUAtex)
   Guanine [extracellular space] <=> Guanine [periplasm]
   Genes: k141_56_83
   MetaNetX MNXR100465

45. S 3 Hydroxyacetylthio acid transport diffusion C40  extracellularperiplasm (HAT40tex)
   3 Hydroxy 4 acetylthiobutanoic acid [periplasm] <=> 3 Hydroxy 4 acetylthiobutanoic acid [extracellular space]

46. Hexadecanoate transport via facilitated irreversible diffusion (extracellular to periplasm) (HDCAtexi)
   Hexadecanoate (n-C16:0) [extracellular space] => Hexadecanoate (n-C16:0) [periplasm]
   Genes: k141_151_93
   Rhea 45256, 45257; MetaNetX MNXR99101

47. Hexadecenoate transport via facilitated irreversible diffusion (extracellular to periplasm) (HDCEAtexi)
   Hexadecenoate (n-C16:1) [extracellular space] => Hexadecenoate (n-C16:1) [periplasm]
   Genes: k141_151_93
   MetaNetX MNXR99102

48. L Histidinylglycine transport via diffusion  extracellular to periplasm (HISGLYtex)
   L histidinylglycine [extracellular space] <=> L histidinylglycine [periplasm]

49. L Histidinylhistidine transport via diffusion  extracellular to periplasm (HISHIStex)
   L histidinylhistidine [extracellular space] <=> L histidinylhistidine [periplasm]

50. 4-hydroxyphenylacetate transport via diffusion (extracellular to periplasm) (HPAtex)
   4-Hydroxyphenylacetate [extracellular space] <=> 4-Hydroxyphenylacetate [periplasm]
   Genes: k141_106_36 or k141_140_86 or k141_174_58 or k141_189_131
   MetaNetX MNXR95054

51. Heptanoate transport via diffusion  extracellular to periplasm (HPAtexi)
   Heptanoate [extracellular space] => Heptanoate [periplasm]

52. Indole 3 acetate transport  exterior (IND3ACtex)
   Indole 3 acetate [periplasm] <=> Indole 3 acetate [extracellular space]

53. Inosine transport via diffusion (extracellular to periplasm) (INStex)
   Inosine [extracellular space] <=> Inosine [periplasm]
   Genes: k141_56_83
   MetaNetX MNXR100849

54. Leucylleucine transport via diffusion  extracellular to periplasm (LEULEUtex)
   Leucylleucine [extracellular space] <=> Leucylleucine [periplasm]

55. Linoleic acid  n C182  transport periplasm (LNLCtexi)
   Linoleic acid (all cis C18:2) n-6 [extracellular space] => Linoleic acid (all cis C18:2) n-6 [periplasm]

56. Maltohexaose transport via diffusion (extracellular to periplasm) irreversible (MALTHXtexi)
   Maltohexaose [extracellular space] => Maltohexaose [periplasm]
   Genes: k141_94_31
   MetaNetX MNXR101354

57. MaltopentaoseMaltotriose transport via diffusion (extracellular to periplasm) irreversible (MALTPTtexi)
   Maltopentaose [extracellular space] => Maltopentaose [periplasm]
   Genes: k141_94_31
   MetaNetX MNXR101356

58. Maltotriose transport via diffusion (extracellular to periplasm) irreversible (MALTTRtexi)
   Maltotriose [extracellular space] => Maltotriose [periplasm]
   Genes: k141_94_31
   MetaNetX MNXR101359

59. MaltotetraoseMaltotriose transport via diffusion (extracellular to periplasm) irreversible (MALTTTRtexi)
   Maltotetraose [extracellular space] => Maltotetraose [periplasm]
   Genes: k141_94_31
   MetaNetX MNXR101361

60. MaltoseMaltotriose transport via diffusion (extracellular to periplasm) irreversible (MALTtexi)
   Maltose [extracellular space] => Maltose [periplasm]
   Genes: k141_94_31
   Rhea 33171, 33172; MetaNetX MNXR101364

61. 1-O-methyl-Beta-D-glucuronate via diffusion (extracellular) (METGLCURtex)
   1-O-methyl-Beta-D-glucuronate [extracellular space] <=> 1-O-methyl-Beta-D-glucuronate [periplasm]
   Genes: k141_106_36 or k141_140_86 or k141_174_58 or k141_189_131

62. Myo-inositol phosphate transport via diffusion (extracellular to periplasm) (MINOHPtexi)
   Myo-Inositol hexakisphosphate [extracellular space] => Myo-Inositol hexakisphosphate [periplasm]
   MetaNetX MNXR101585

63. M xylene  outer membrane porin transport (M_Xylt1)
   M-Xylene [extracellular space] <=> M-Xylene [periplasm]
   MetaNetX MNXR101794

64. Nonanoate transport via diffusion  extracellular to periplasm (NONAtexi)
   Nonanoate [extracellular space] => Nonanoate [periplasm]

65. Octadecanoate transport via facilitated irreversible diffusion (extracellular to periplasm) (OCDCAtexi)
   Octadecanoate (n-C18:0) [extracellular space] => Octadecanoate (n-C18:0) [periplasm]
   Genes: k141_151_93
   Rhea 39807, 39808; MetaNetX MNXR99109

66. Octadecenoate (n-C18:1) transport via facilitated irreversible diffusion (extracellular to periplasm) (OCDCEAtexi)
   Octadecenoate (n-C18:1) [extracellular space] => Octadecenoate (n-C18:1) [periplasm]
   Genes: k141_151_93
   Rhea 33655, 33656; MetaNetX MNXR99110

67. Pentasulfonate transport via diffusion  extracellular to periplasm (PENTSOtex)
   Pentanesulfonate [extracellular space] <=> Pentanesulfonate [periplasm]
   MetaNetX MNXR102485

68. 1  Phenyldecanoic acid transport via diffusion  extracellular to periplasm (PHEDCAtexi)
   10 Phenyldecanoic acid [extracellular space] => 10 Phenyldecanoic acid [periplasm]

69. 7 Phenylheptanoic acid transport via diffusion  extracellular to periplasm (PHEHPAtexi)
   7 Phenylheptanoic acid [extracellular space] => 7 Phenylheptanoic acid [periplasm]

70. 6 Phenylhexanoic transport via diffusion  extracellular to periplasm (PHEHXAtexi)
   6 Phenylhexanoic acid [extracellular space] => 6 Phenylhexanoic acid [periplasm]

71. Heme ton dependend transport system  extracellular to periplasm (PHEMEtonex)
   H+ [periplasm] + Protoheme [extracellular space] => H+ [cytosol] + Protoheme [periplasm]
   Genes: k141_100_1 and k141_100_2 and k141_43_19

72. 9 Phenylnonanoic acid transport via diffusion  extracellular to periplasm (PHENONAtexi)
   9 Phenylnonanoic acid [extracellular space] => 9 Phenylnonanoic acid [periplasm]

73. 8 Phenyloctanoic acid transport via diffusion  extracellular to periplasm (PHEOCTAtexi)
   8 Phenyloctanoic acid [extracellular space] => 8 Phenyloctanoic acid [periplasm]

74. 5 Phenylvaleric acid transport via diffusion  extracellular to periplasm (PHEPTtexi)
   5 phenylvaleric acid [extracellular space] => 5 phenylvaleric acid [periplasm]

75. Pentanoate transport via diffusion (extracellular to periplasm) (PTAtex)
   Pentanoate [extracellular space] <=> Pentanoate [periplasm]
   MetaNetX MNXR103320

76. 6E  Octadec 6 enoic acid transport via facilitated irreversible diffusion  extracellular to periplasm (PTSLAtexi)
   Petroselaidic acid [extracellular space] => Petroselaidic acid [periplasm]

77. P xylene  outer membrane porin transport (P_Xylt1)
   P-methyltoluene [extracellular space] <=> P-methyltoluene [periplasm]
   MetaNetX MNXR103388

78. Salmochelin S4 Fe III transport via ton system extracellular (SALCHS4FEtonex)
   H+ [periplasm] + Salmochelin-S4-Fe-III [extracellular space] => H+ [cytosol] + Salmochelin-S4-Fe-III [periplasm]
   Genes: (k141_100_1 and k141_100_2 and k141_106_96 and k141_6_7) or (k141_100_1 and k141_100_2 and k141_42_150 and k141_6_7)
   MetaNetX MNXR104258

79. Siroheme ton dependend transport system  extracellular to periplasm (SHEMEtonex)
   H+ [periplasm] + Siroheme [extracellular space] => H+ [cytosol] + Siroheme [periplasm]
   Genes: k141_100_1 and k141_100_2 and k141_43_19

80. Trinitrotoluene transport via diffusion  extracellular to periplasm  irreversible (TNTtex)
   2 4 6 Trinitrotoluene [extracellular space] => 2 4 6 Trinitrotoluene [periplasm]

81. Tetradecanoate transport via facilitated irreversible diffusion (extracellular to periplasm) (TTDCAtexi)
   Tetradecanoate (n-C14:0) [extracellular space] => Tetradecanoate (n-C14:0) [periplasm]
   Genes: k141_151_93
   MetaNetX MNXR99092

82. Tetradecenoate transport via facilitated irreversible diffusion (extracellular to periplasm) (TTDCEAtexi)
   Tetradecenoate (n-C14:1) [extracellular space] => Tetradecenoate (n-C14:1) [periplasm]
   Genes: k141_151_93
   MetaNetX MNXR99096

83. Tetracycline transport via TolC system (TTRCYCtpp)
   H+ [periplasm] + Tetracycline [periplasm] => H+ [cytosol] + Tetracycline [extracellular space]
   Genes: (k141_100_176 and k141_100_177 and k141_100_178) or (k141_100_28 and k141_10_39 and k141_56_31) or (k141_100_28 and k141_56_31 and k141_56_32) or (k141_156_12 and k141_56_31 and k141_56_32)
   MetaNetX MNXR104977

84. Uridine transport via diffusion (extracellular to periplasm) (URItex)
   Uridine [extracellular space] <=> Uridine [periplasm]
   Genes: k141_56_83
   MetaNetX MNXR105165

85. Vacenic acid  transport via  extracellular to periplasm (VACCtex)
   Vaccenic acid [extracellular space] => Vaccenic acid [periplasm]

86. Novobiocin transport via diffusion (extracellular to periplasm) (NOVBCNtex)
   Novobiocin [extracellular space] <=> Novobiocin [periplasm]
   Genes: none (spontaneous)
   Rhea 35175, 35176; MetaNetX MNXR102008

87. Novobiocin transport via TolC system (NOVBCNtpp)
   H+ [periplasm] + Novobiocin [periplasm] => H+ [cytosol] + Novobiocin [extracellular space]
   Genes: (k141_100_28 and k141_10_39 and k141_56_31) or (k141_100_28 and k141_56_31 and k141_56_32)
   MetaNetX MNXR102009